# Sulfur cycle - Panthera tigris altaica (Amur tiger)
KEGG pathway ptg01320
Organism: Panthera tigris altaica (Amur tiger) (Eukaryotes > Animals > Mammals > Carnivora)
Derived from the reference map by orthology, which does not show that the pathway is active here.
Class: Pathway map

Reactions:
* Sulfate => Adenylyl sulfate. ATP + Sulfate <=> Diphosphate + Adenylyl sulfate (R00529, EC 2.7.7.4). Catalysed by 3'-phosphoadenosine 5'-phosphosulfate synthase: PAPSS2 (102957567), PAPSS1 (102972837).
* Adenylyl sulfate => 3'-Phosphoadenylyl sulfate. ATP + Adenylyl sulfate <=> ADP + 3'-Phosphoadenylyl sulfate (R00509, EC 2.7.1.25). Catalysed by 3'-phosphoadenosine 5'-phosphosulfate synthase: PAPSS2, PAPSS1.
